# Cardiolipin Biosynthesis CL(13:0/i-13:0/16:0/17:0) (SMP0271425)

Organism: Mus musculus
Category: Metabolite Pathway / Metabolic

## Reactions among these elements
1. Dihydroxyacetone phosphate + NADH => Glycerol 3-phosphate + NAD; enzyme: Glycerol-3-phosphate dehydrogenase [NAD(+)], cytoplasmic (Gpd1)

## Proteins
Glycerol-3-phosphate dehydrogenase [NAD(+)], cytoplasmic (Gpd1, P13707); Glycerol-3-phosphate dehydrogenase [NAD(+)], cytoplasmic (Gpd1, Q5DTS5); 1-Acyl-sn-glycerol-3-phosphate acyltransferase epsilon (Agpat5, Q9D1E8); 1-acyl-sn-glycerol-3-phosphate acyltransferase epsilon (Agpat5, Q8CGN6); Phosphatidate cytidylyltransferase 2 (Cds2, Q99L43); Phosphatidate cytidylyltransferase 2 (Cds2, Q6NSU1); CDP-diacylglycerol--glycerol-3-phosphate 3-phosphatidyltransferase, mitochondrial (Pgs1, Q8BHF7); CDP-diacylglycerol--glycerol-3-phosphate 3-phosphatidyltransferase, mitochondrial (Pgs1, Q8R4R7); Phosphatidylglycerophosphatase and protein-tyrosine phosphatase 1 (Ptpmt1, Q66GT5); Phosphatidylglycerophosphatase and protein-tyrosine phosphatase 1 (Ptpmt1, Q9D622); Glycerol-3-phosphate acyltransferase; Cardiolipin synthase

## Genes in the diagram
Gpam, Crls1

## Metabolites
Coenzyme A; Cytidine monophosphate; Cytidine triphosphate; Dihydroxyacetone phosphate; Glycerol 3-phosphate; Hydrogen Ion; Isotridecanoyl-CoA; NAD; NADH; PG(16:0/16:0); Phosphate; Pyrophosphate; Tridecanoyl-CoA; Water

## Description
Cardiolipin (CL) is an important component of the inner mitochondrial membrane where it constitutes about 20% of the total lipid composition. It is essential for the optimal function of numerous enzymes that are involved in mitochondrial energy metabolism (Wikipedia). Cardiolipin biosynthesis occurs mainly in the mitochondria, but there also exists an alternative synthesis route for CDP-diacylglycerol that takes place in the endoplasmic reticulum. This second route may supplement this pathway. All membrane-localized enzymes are coloured dark green in the image. First, dihydroxyacetone phosphate (or glycerone phosphate) from glycolysis is used by the cytosolic enzyme glycerol-3-phosphate dehydrogenase [NAD(+)] to synthesize sn-glycerol 3-phosphate. Second, the mitochondrial outer membrane enzyme glycerol-3-phosphate acyltransferase esterifies an acyl-group to the sn-1 position of sn-glycerol 3-phosphate to form 1-acyl-sn-glycerol 3-phosphate (lysophosphatidic acid or LPA). Third, the enzyme 1-acyl-sn-glycerol-3-phosphate acyltransferase converts LPA into phosphatidic acid (PA or 1,2-diacyl-sn-glycerol 3-phosphate) by esterifying an acyl-group to the sn-2 position of the glycerol backbone. PA is then transferred to the inner mitochondrial membrane to continue cardiolipin synthesis. Fourth, magnesium-dependent phosphatidate cytidylyltransferase catalyzes the conversion of PA into CDP-diacylglycerol. Fifth, CDP-diacylglycerol--glycerol-3-phosphate 3-phosphatidyltransferase synthesizes phosphatidylglycerophosphate (PGP). Sixth, phosphatidylglycerophosphatase and protein-tyrosine phosphatase dephosphorylates PGP to form phosphatidylglycerol (PG). Last, cardiolipin synthase catalyzes the synthesis of cardiolipin by transferring a phosphatidyl group from a second CDP-diacylglycerol to PG. It requires a divalent metal cation cofactor.

## References
PMID 3027100, PMID 3755721, PMID 3015943, PMID 1721057, PMID 16682971, PMID 16141072